A KEGG organism pathway
Organism: Alteromonas sp. Mex14 (Prokaryotes > Bacteria > other Gammaproteobacteria > Alteromonas)
Genes are placed on KEGG's reference pathway by orthology. The organism may not use every step.
Only part of this genome's gene assignments is listed here.

[Reactions]
* 5-Carboxy-2-pentenoyl-CoA => (3S)-3-Hydroxyadipyl-CoA. 5-Carboxy-2-pentenoyl-CoA + H2O <=> (3S)-3-Hydroxyadipyl-CoA (R06942, EC 4.2.1.17). Catalysed by 3-hydroxyacyl-CoA dehydrogenase / enoyl-CoA hydratase / 3-hydroxybutyryl-CoA epimerase: BM527_06175.
* (3S)-3-Hydroxyadipyl-CoA => 3-Oxoadipyl-CoA. (3S)-3-Hydroxyadipyl-CoA + NAD+ <=> 3-Oxoadipyl-CoA + NADH + H+ (R06941, EC 1.1.1.35). Catalysed by 3-hydroxyacyl-CoA dehydrogenase / enoyl-CoA hydratase / 3-hydroxybutyryl-CoA epimerase: BM527_06175.

The pathway described above: Caprolactam degradation - Alteromonas sp. Mex14
KEGG pathway altm00930
Class: Metabolism > Xenobiotics biodegradation and metabolism
